Generated by homology with MetaCyc database (JunGeng/Microbiota-D3): reductive acetyl coenzyme A pathway I (homoacetogenic bacteria)
Organism: Streptococcus anginosus C238
4 reactions and 3 genes.

1. formate--tetrahydrofolate ligase;formate:tetrahydrofolate ligase;formyltetrahydrofolate synthetase;formate:tetrahydropteroylpolyglutamate ligase;formate-tetrahydrofolate ligase, EC 6.3.4.3
   ATP + formate + H4PteGlun ⇌ ADP + FORMYL-THF-GLU-N + phosphate  (system)
   Genes: WP_003033546.1
   Rhea 20224; KEGG R00943

2. methenyl tetrahydrofolate cyclohydrolase;methenyltetrahydrofolate cyclohydrolase;5,10-methenyltetrahydrofolate 5-hydrolase (decyclizing);5,10-methenyl-tetrahydropteroyl-[gamma-Glu] 5-hydrolase (decyclizing), EC 3.5.4.9
   5-10-METHENYL-THF-GLU-N + H2O ⇌ FORMYL-THF-GLU-N + H+  (system)
   Genes: WP_003036179.1
   Rhea 23703; KEGG R01655

3. 5,10-methylenetetrahydrofolate reductase;methylene tetrahydrofolate reductase, EC 1.5.1.20
   (-)CH2H4folate + NADH + H+ → 5-METHYL-THF-GLU-N + NAD+  (system)
   Genes: WP_003037682.1
   KEGG R07168

4. NADP-dependent methylene tetrahydrofolate dehydrogenase;NADP+-dependent methylenetetrahydrofolate dehydrogenase;NADP-dependent methylenetetrahydrofolate dehydrogenase;5,10-methylenetetrahydrofolate:NADP+ oxidoreductase, EC 1.5.1.5
   (-)CH2H4folate + NADP+ ⇌ 5-10-METHENYL-THF-GLU-N + NADPH  (system)
   Genes: WP_003036179.1
   Rhea 22815; KEGG R01220

Genes: WP_003033546.1, WP_003037682.1, WP_003036179.1